androstenedione degradation II (anaerobic) in an organism or community that the file does not name
Subsystem of bin1 (pavan-kumar-s/community_modelling), a genome-scale metabolic model of an organism or community that the file does not name. It holds 38 reactions and 11 genes.

1. Succinyl-CoA:acetyl-CoA C-acyltransferase, EC 2.3.1.16
   CoA + 3-Oxoadipyl-CoA -> Acetyl-CoA + Succinyl-CoA  (cytosol)
   Genes: NODE_1_27610_28917 or NODE_1_1419717_1420889 or NODE_1_826870_828063 or NODE_1_1290688_1289486 or NODE_2_265083_263920 or NODE_32_81597_80437 or NODE_43_6507_7667

2. acetyl-CoA:propanoyl-CoA 2-C-acetyltransferase, EC 2.3.1.16
   Acetyl-CoA + Propionyl-CoA <-> CoA + 2-Methylacetoacetyl-CoA  (cytosol)
   Genes: NODE_1_27610_28917 or NODE_1_1419717_1420889 or NODE_1_826870_828063 or NODE_1_1290688_1289486 or NODE_2_265083_263920 or NODE_32_81597_80437 or NODE_43_6507_7667

3. butanoyl-CoA:acetyl-CoA C-butanoyltransferase, EC 2.3.1.16, 2.3.1.9
   Acetyl-CoA + Butyryl-CoA <-> CoA + 3-Oxohexanoyl-CoA  (cytosol)
   Genes: NODE_1_27610_28917 or NODE_1_1419717_1420889 or NODE_1_826870_828063 or NODE_1_1290688_1289486 or NODE_2_265083_263920 or NODE_32_81597_80437 or NODE_43_6507_7667

4. (S)-Hydroxyhexanoyl-CoA:NAD+ oxidoreductase, EC 1.1.1.35
   NAD + (S)-Hydroxyhexanoyl-CoA <-> H+ + NADH + 3-Oxohexanoyl-CoA  (cytosol)
   Genes: (NODE_1_28920_31061 or NODE_32_83796_81610 or NODE_43_4308_6494) and NODE_1_825034_826449

5. Octanoyl-CoA:acetyl-CoA C-acyltransferase, EC 2.3.1.16
   Acetyl-CoA + Octanoyl-CoA <-> CoA + 3-Oxodecanoyl-CoA  (cytosol)
   Genes: NODE_1_27610_28917 or NODE_1_1419717_1420889 or NODE_1_826870_828063 or NODE_1_1290688_1289486 or NODE_2_265083_263920 or NODE_32_81597_80437 or NODE_43_6507_7667

6. (S)-Hydroxydecanoyl-CoA:NAD+ oxidoreductase, EC 1.1.1.35
   NAD + (S)-Hydroxydecanoyl-CoA <-> H+ + NADH + 3-Oxodecanoyl-CoA  (cytosol)
   Genes: (NODE_1_28920_31061 or NODE_32_83796_81610 or NODE_43_4308_6494) and NODE_1_825034_826449

7. myristoyl-CoA:acetylCoA C-myristoyltransferase, EC 2.3.1.16
   Acetyl-CoA + Myristoyl-CoA <-> CoA + 3-Oxopalmitoyl-CoA  (cytosol)
   Genes: NODE_1_27610_28917 or NODE_1_1419717_1420889 or NODE_1_826870_828063 or NODE_1_1290688_1289486 or NODE_2_265083_263920 or NODE_32_81597_80437 or NODE_43_6507_7667

8. (S)-3-Hydroxyhexadecanoyl-CoA:NAD+ oxidoreductase, EC 1.1.1.35
   NAD + (S)-3-Hydroxyhexadecanoyl-CoA <-> H+ + NADH + 3-Oxopalmitoyl-CoA  (cytosol)
   Genes: (NODE_1_28920_31061 or NODE_32_83796_81610 or NODE_43_4308_6494) and NODE_1_825034_826449

9. Decanoyl-CoA:acetyl-CoA C-acyltransferase, EC 2.3.1.16
   Acetyl-CoA + Decanoyl-CoA <-> CoA + 3-Oxododecanoyl-CoA  (cytosol)
   Genes: NODE_1_27610_28917 or NODE_1_1419717_1420889 or NODE_1_826870_828063 or NODE_1_1290688_1289486 or NODE_2_265083_263920 or NODE_32_81597_80437 or NODE_43_6507_7667

10. (S)-3-Hydroxydodecanoyl-CoA:NAD+ oxidoreductase, EC 1.1.1.35
   NAD + (S)-3-Hydroxydodecanoyl-CoA <-> H+ + NADH + 3-Oxododecanoyl-CoA  (cytosol)
   Genes: (NODE_1_28920_31061 or NODE_32_83796_81610 or NODE_43_4308_6494) and NODE_1_825034_826449

11. Hexanoyl-CoA:acetyl-CoA C-acyltransferase, EC 2.3.1.16
   Acetyl-CoA + Hexanoyl-CoA <-> CoA + 3-Oxooctanoyl-CoA  (cytosol)
   Genes: NODE_1_27610_28917 or NODE_1_1419717_1420889 or NODE_1_826870_828063 or NODE_1_1290688_1289486 or NODE_2_265083_263920 or NODE_32_81597_80437 or NODE_43_6507_7667

12. (S)-Hydroxyoctanoyl-CoA:NAD+ oxidoreductase, EC 1.1.1.35
   NAD + (S)-Hydroxyoctanoyl-CoA <-> H+ + NADH + 3-Oxooctanoyl-CoA  (cytosol)
   Genes: (NODE_1_28920_31061 or NODE_32_83796_81610 or NODE_43_4308_6494) and NODE_1_825034_826449

13. rxn03796, EC 2.3.1.16
   CoA + Benzoyl acetyl-CoA <-> H+ + Acetyl-CoA + Benzoyl-CoA  (cytosol)
   Genes: NODE_1_27610_28917 or NODE_1_1419717_1420889 or NODE_1_826870_828063 or NODE_1_1290688_1289486 or NODE_2_265083_263920 or NODE_32_81597_80437 or NODE_43_6507_7667

14. Acyl-CoA:acetyl-CoA C-acyltransferase, EC 2.3.1.16
   Acetyl-CoA + Acyl-CoA <-> CoA + 3-Oxoacyl-CoA  (cytosol)
   Genes: NODE_1_27610_28917 or NODE_1_1419717_1420889 or NODE_1_826870_828063 or NODE_1_1290688_1289486 or NODE_2_265083_263920 or NODE_32_81597_80437 or NODE_43_6507_7667

15. (3S)-3-Hydroxyacyl-CoA:NAD+ oxidoreductase, EC 1.1.1.35
   NAD + (S)-3-Hydroxyacyl-CoA <-> H+ + NADH + 3-Oxoacyl-CoA  (cytosol)
   Genes: (NODE_1_28920_31061 or NODE_32_83796_81610 or NODE_43_4308_6494) and NODE_1_825034_826449

16. Lauroyl-CoA:acetyl-CoA C-acyltransferase, EC 2.3.1.16
   Acetyl-CoA + Lauroyl-CoA <-> CoA + 3-Oxotetradecanoyl-CoA  (cytosol)
   Genes: NODE_1_27610_28917 or NODE_1_1419717_1420889 or NODE_1_826870_828063 or NODE_1_1290688_1289486 or NODE_2_265083_263920 or NODE_32_81597_80437 or NODE_43_6507_7667

17. (S)-3-Hydroxytetradecanoyl-CoA:NAD+ oxidoreductase, EC 1.1.1.35
   H+ + NADH + 3-Oxotetradecanoyl-CoA -> NAD + (S)-3-Hydroxytetradecanoyl-CoA  (cytosol)
   Genes: (NODE_1_28920_31061 or NODE_32_83796_81610 or NODE_43_4308_6494) and NODE_1_825034_826449

18. rxn07681, EC 2.3.1.16
   Acetyl-CoA + OPC6-CoA <-> CoA + 3-Oxo-OPC8-CoA  (cytosol)
   Genes: NODE_1_27610_28917 or NODE_1_1419717_1420889 or NODE_1_826870_828063 or NODE_1_1290688_1289486 or NODE_2_265083_263920 or NODE_32_81597_80437 or NODE_43_6507_7667

19. rxn07680, EC 1.1.1.35
   NAD + 3-Hydroxy-OPC8-CoA <-> H+ + NADH + 3-Oxo-OPC8-CoA  (cytosol)
   Genes: (NODE_1_28920_31061 or NODE_32_83796_81610 or NODE_43_4308_6494) and NODE_1_825034_826449

20. rxn07685, EC 2.3.1.16
   Acetyl-CoA + OPC4-CoA <-> CoA + 3-Oxo-OPC6-CoA  (cytosol)
   Genes: NODE_1_27610_28917 or NODE_1_1419717_1420889 or NODE_1_826870_828063 or NODE_1_1290688_1289486 or NODE_2_265083_263920 or NODE_32_81597_80437 or NODE_43_6507_7667

21. rxn07684, EC 1.1.1.35
   NAD + 3-Hydroxy-OPC6-CoA <-> H+ + NADH + 3-Oxo-OPC6-CoA  (cytosol)
   Genes: (NODE_1_28920_31061 or NODE_32_83796_81610 or NODE_43_4308_6494) and NODE_1_825034_826449

22. rxn07689, EC 2.3.1.16
   Acetyl-CoA + (+)-7-Isojasmonic acid CoA <-> CoA + 3-Oxo-OPC4-CoA  (cytosol)
   Genes: NODE_1_27610_28917 or NODE_1_1419717_1420889 or NODE_1_826870_828063 or NODE_1_1290688_1289486 or NODE_2_265083_263920 or NODE_32_81597_80437 or NODE_43_6507_7667

23. rxn07688, EC 1.1.1.35
   NAD + 3-Hydroxy-OPC4-CoA <-> H+ + NADH + 3-Oxo-OPC4-CoA  (cytosol)
   Genes: (NODE_1_28920_31061 or NODE_32_83796_81610 or NODE_43_4308_6494) and NODE_1_825034_826449

24. rxn07727, EC 2.3.1.16
   Acetyl-CoA + (4Z,7Z,10Z,13Z,16Z,19Z)-Docosahexaenoyl-CoA <-> CoA + (6Z,9Z,12Z,15Z,18Z,21Z)-3-Oxotetracosahexa-6,9,12,15,18,21-enoyl-CoA  (cytosol)
   Genes: NODE_1_27610_28917 or NODE_1_1419717_1420889 or NODE_1_826870_828063 or NODE_1_1290688_1289486 or NODE_2_265083_263920 or NODE_32_81597_80437 or NODE_43_6507_7667

25. rxn07743, EC 2.3.1.16
   Acetyl-CoA + (4Z,7Z,10Z,13Z,16Z)-Docosapentaenoyl-CoA <-> CoA + (6Z,9Z,12Z,15Z,18Z)-3-Oxotetracosapenta-6,9,12,15,18-enoyl-CoA  (cytosol)
   Genes: NODE_1_27610_28917 or NODE_1_1419717_1420889 or NODE_1_826870_828063 or NODE_1_1290688_1289486 or NODE_2_265083_263920 or NODE_32_81597_80437 or NODE_43_6507_7667

26. 7-methyl-3-oxo-6-octenoyl-CoA:acetyl-CoA C-acyltransferase, EC 2.3.1.16
   CoA + 7-Methyl-3-oxo-6-octenoyl-CoA <-> Acetyl-CoA + 5-Methylhex-4-enoyl-CoA  (cytosol)
   Genes: NODE_1_27610_28917 or NODE_1_1419717_1420889 or NODE_1_826870_828063 or NODE_1_1290688_1289486 or NODE_2_265083_263920 or NODE_32_81597_80437 or NODE_43_6507_7667

27. 3-methylcrotonyl-CoA:acetyl-CoA C-acyltransferase, EC 2.3.1.16
   CoA + 5-Methyl-3-oxo-4-hexenoyl-CoA <-> H+ + Acetyl-CoA + Dimethylacryloyl-CoA  (cytosol)
   Genes: NODE_1_27610_28917 or NODE_1_1419717_1420889 or NODE_1_826870_828063 or NODE_1_1290688_1289486 or NODE_2_265083_263920 or NODE_32_81597_80437 or NODE_43_6507_7667

28. (S)-3-Hydroxybutanoyl-CoA:NAD+ oxidoreductase, EC 1.1.1.35
   NAD + (S)-3-Hydroxybutyryl-CoA <-> H+ + NADH + Acetoacetyl-CoA  (cytosol)
   Genes: (NODE_1_28920_31061 or NODE_32_83796_81610 or NODE_43_4308_6494) and NODE_1_825034_826449

29. 3alpha,7alpha,24-trihydroxy-5beta-cholestanoyl-CoA:NAD+ oxidoreductase, EC 1.1.1.35
   NAD + 3alpha,7alpha,24-Trihydroxy-5beta-cholestanoyl-CoA <-> H+ + NADH + 3alpha,7alpha-Dihydroxy-5beta-24-oxocholestanoyl-CoA  (cytosol)
   Genes: (NODE_1_28920_31061 or NODE_32_83796_81610 or NODE_43_4308_6494) and NODE_1_825034_826449

30. acetyl-CoA C-acyltransferase, putative / 3-ketoacyl-CoA thiolase, putative, EC 2.3.1.16
   CoA + 3alpha,7alpha-Dihydroxy-5beta-24-oxocholestanoyl-CoA -> Propionyl-CoA + Chenodeoxyglycocholoyl-CoA  (cytosol)
   Genes: NODE_1_27610_28917 or NODE_1_1419717_1420889 or NODE_1_826870_828063 or NODE_1_1290688_1289486 or NODE_2_265083_263920 or NODE_32_81597_80437 or NODE_43_6507_7667

31. 3alpha,7alpha,12alpha,24-tetrahydroxy-5beta-cholestanoyl-CoA:NAD+ oxidoreductase, EC 1.1.1.35
   NAD + 3alpha,7alpha,12alpha,24-Tetrahydroxy-5beta-cholestanoyl-CoA <-> H+ + NADH + 3alpha,7alpha,12alpha-Trihydroxy-5beta-24-oxocholestanoyl-CoA  (cytosol)
   Genes: (NODE_1_28920_31061 or NODE_32_83796_81610 or NODE_43_4308_6494) and NODE_1_825034_826449

32. 3alpha,7alpha,12alpha,24-tetrahydroxy-5beta-cholestanoyl-CoA:NAD+ oxidoreductase, EC 1.1.1.35
   NAD + (24R,25R)-3alpha,7alpha,12alpha,24-Tetrahydroxy-5beta-cholestan-26- oyl-CoA <-> H+ + NADH + 3alpha,7alpha,12alpha-Trihydroxy-5beta-24-oxocholestanoyl-CoA  (cytosol)
   Genes: (NODE_1_28920_31061 or NODE_32_83796_81610 or NODE_43_4308_6494) and NODE_1_825034_826449

33. (3S)-3-Hydroxyacyl-CoA:NAD+ oxidoreductase, EC 1.1.1.35
   NAD + (Hydroxymethylphenyl)succinyl-CoA <-> H+ + NADH + Benzoylsuccinyl-CoA  (cytosol)
   Genes: (NODE_1_28920_31061 or NODE_32_83796_81610 or NODE_43_4308_6494) and NODE_1_825034_826449

34. (S)-3-hydroxyacyl-CoA:NAD+ oxidoreductase, EC 1.1.1.35
   H+ + NADH + 3-Oxoadipyl-CoA -> NAD + (3S)-3-Hydroxyadipyl-CoA  (cytosol)
   Genes: (NODE_1_28920_31061 or NODE_32_83796_81610 or NODE_43_4308_6494) and NODE_1_825034_826449

35. 3-hydroxy-5-methylhex-4-enoyl-CoA:NAD+ oxidoreductase, EC 1.1.1.35
   NAD + 3-Hydroxy-5-methylhex-4-enoyl-CoA <-> H+ + NADH + 5-Methyl-3-oxo-4-hexenoyl-CoA  (cytosol)
   Genes: (NODE_1_28920_31061 or NODE_32_83796_81610 or NODE_43_4308_6494) and NODE_1_825034_826449

36. 3-hydroxyacyl-CoA dehydrogenase (3-oxooctadecanoyl-CoA), EC 1.1.1.35
   NAD + (S)-3-Hydroxyoctadecanoyl-CoA -> H+ + NADH + 3-Oxostearoyl-CoA  (cytosol)
   Genes: (NODE_1_28920_31061 or NODE_32_83796_81610 or NODE_43_4308_6494) and NODE_1_825034_826449

37. 3-ketoacyl-CoA thiolase, EC 2.3.1.16
   CoA + 3-Oxostearoyl-CoA -> H+ + Acetyl-CoA + Palmitoyl-CoA  (cytosol)
   Genes: NODE_1_27610_28917 or NODE_1_1419717_1420889 or NODE_1_826870_828063 or NODE_1_1290688_1289486 or NODE_2_265083_263920 or NODE_32_81597_80437 or NODE_43_6507_7667

38. 3-Hydroxy-2-methylpropanoate:NAD+ oxidoreductase, EC 1.1.1.35
   NAD + (2R)-3-hydroxy-2-methylpropanoate <-> H+ + NADH + (2S)-2-methyl-3-oxopropanoate  (cytosol)
   Genes: (NODE_1_28920_31061 or NODE_32_83796_81610 or NODE_43_4308_6494) and NODE_1_825034_826449